EMBL GEMs Paraprevotella xylaniphila YIT 11841: Methylglyoxal Metabolism
Organism: Paraprevotella xylaniphila YIT 11841
4 reactions and 3 genes.
The model file names no subsystems; reactions are grouped by the subsystem or pathway that their identifiers have in BiGG, VMH, KEGG or MetaCyc, so a group may be only a fragment of its pathway.

reaction | equation | compartment | EC | gene rule | PMID
GLYOX: Hydroxyacylglutathione hydrolase | H2O + (R)-S-Lactoylglutathione → Reduced glutathione + H+ + D-Lactate | cytosol | 3.1.2.6 | WP_008627586.1 | -
LCARR: Lacaldehyde reductase (R-propane-1,2-diol forming) | H+ + D-Lactaldehyde + NADH ⇌ (R)-Propane-1,2-diol + NAD+ | cytosol | 1.1.1.77 | - | -
MGSA: Methylglyoxal synthase | Dihydroxyacetone phosphate → Methylglyoxal + Phosphate | cytosol | 4.2.3.3 | WP_040603113.1 (can also be spontaneous) | -
ALR2: Aldose reductase (methylglyoxal) | H+ + Methylglyoxal + NADPH → Acetol + NADP+ | cytosol | 1.1.1.- | E0E47_RS03740 [WP_040602562_1] | -

Genes: E0E47_RS03740, WP_008627586.1, WP_040603113.1